One subsystem of L_lactis_310 (DriesClose/Validation-PaRMMoSaHN), a genome-scale metabolic model of an organism or community that the file does not name: 6 reactions and 1 gene.

1. Acetate:CoA ligase (AMP-forming), EC 6.2.1.1
   ATP + CoA + Acetate → PPi + H+ + AMP + Acetyl-CoA  (cytosol)
   KEGG R00235; MetaNetX MNXR95413

2. ATP:acetate adenylyltransferase, EC 6.2.1.1
   ATP + Acetate → PPi + Acetyl adenylate  (cytosol)
   KEGG R00316; MetaNetX MNXR105307

3. acetyl adenylate:CoA acetyltransferase, EC 6.2.1.1
   CoA + Acetyl adenylate → H+ + AMP + Acetyl-CoA  (cytosol)
   KEGG R00236; MetaNetX MNXR105304

4. L-Leucine:2-oxoglutarate aminotransferase, EC 2.6.1.42
   2-Oxoglutarate + L-Leucine ⇌ L-Glutamate + 4MOP  (cytosol)
   Genes: MAHDIM_07335
   KEGG R01090; MetaNetX MNXR96229

5. L-Valine:2-oxoglutarate aminotransferase, EC 2.6.1.42
   2-Oxoglutarate + L-Valine ⇌ L-Glutamate + 3-Methyl-2-oxobutanoate  (cytosol)
   Genes: MAHDIM_07335
   KEGG R01214; MetaNetX MNXR96230

6. L-Isoleucine:2-oxoglutarate aminotransferase, EC 2.6.1.42
   2-Oxoglutarate + L-Isoleucine ⇌ L-Glutamate + 3MOP  (cytosol)
   Genes: MAHDIM_07335
   KEGG R02199; MetaNetX MNXR96228

Subsystem: L-isoleucine biosynthesis V